Core_model_1_0_0_alpha (Toepfer-Lab/C3-C4_spectrum): GDP-α-D-glucose biosynthesis
Organism: an organism or community that the file does not name
5 reactions.

1. 2.7.7.34-RXN:Glucose-1-phosphate guanylyltransferase (2.7.7.34_RXN_c)
   H+ + GLC-1-P + GTP → PPi + GDP-D-GLUCOSE  (cytoplasm)

2. GLUCOKIN-RXN:Glucokinase (GLUCOKIN_RXN_c), EC 2.7.1.2
   ATP + beta-D-Glucose → H+ + ADP + GLC-6-P  (cytoplasm)

3. PHOSPHOGLUCMUT-RXN:|Phosphoglucomutase| (PHOSPHOGLUCMUT_RXN_c), EC 5.4.2.2
   GLC-1-P ⇌ GLC-6-P  (cytoplasm)

4. GLUCOKIN-RXN:Glucokinase (GLUCOKIN_RXN_p), EC 2.7.1.2
   ATP + beta-D-Glucose → H+ + ADP + GLC-6-P  (plastid)

5. PHOSPHOGLUCMUT-RXN:|Phosphoglucomutase| (PHOSPHOGLUCMUT_RXN_p), EC 5.4.2.2
   GLC-1-P ⇌ GLC-6-P  (plastid)